TBhypometabat3765Balanced (celawson87/reverseEcology): Experimental tye|Heme and Siroheme Biosynthesis
Organism: an organism or community that the file does not name
4 reactions and 5 genes.

1. (S)-4-Amino-5-oxopentanoate 4,5-aminomutase (rxn01629), EC 5.4.3.8
   5-Aminolevulinate <=> L-Glutamate1-semialdehyde  (cytoplasm)
   Genes: kb|g.250091.CDS.1052 or kb|g.250091.CDS.1016

2. L-glutamate-semialdehyde: NADP+ (rxn06591), EC 1.2.1.70
   H+ + NADPH + L-Glutamyl-tRNA-Glu <=> NADP + L-Glutamate1-semialdehyde + tRNA-Glu  (cytoplasm)
   Genes: kb|g.250091.CDS.1020

3. Porphobilinogen ammonia-lyase (polymerizing) (rxn00060), EC 2.5.1.61, 4.3.1.8
   H2O + 4 Porphobilinogen => 4 NH3 + Hydroxymethylbilane  (cytoplasm)
   Genes: kb|g.250091.CDS.1019

4. Coproporphyrinogen:oxygen oxidoreductase(decarboxylating) (rxn02303), EC 1.3.3.3
   2 H+ + O2 + CoproporphyrinogenIII <=> 2 H2O + 2 CO2 + ProtoporphyrinogenIX  (cytoplasm)
   Genes: kb|g.250091.CDS.1123